One subsystem of Pseudomonas_E_iridis_S35_bc30__testmultiplegenomes_RAST_fbamodel_SEED_model (TheMEMOLab/SalmonMicrobialGenomeAtlas_SMGA), a genome-scale metabolic model of an organism or community that the file does not name: 22 reactions and 23 genes.
The model file names no subsystems; reactions are grouped by the subsystem or pathway that their identifiers have in BiGG, VMH, KEGG or MetaCyc, so a group may be only a fragment of its pathway.

- ATP + Shikimate → ADP + H+ + 3-phosphoshikimate in the cytosol_0. ATP:shikimate 3-phosphotransferase (EC 2.7.1.71), encoded by Pseudomonas_E_iridis_S35_bc30__testmultiplegenomes.RAST.CDS.5112.
- Phosphoenolpyruvate + 3-phosphoshikimate ⇌ Phosphate + 5-O--1-Carboxyvinyl-3-phosphoshikimate in the cytosol_0. Phosphoenolpyruvate 3 phosphoshikimate 5 O 1 carboxyvinyl transferase (EC 2.5.1.19), encoded by Pseudomonas_E_iridis_S35_bc30__testmultiplegenomes.RAST.CDS.1473 or Pseudomonas_E_iridis_S35_bc30__testmultiplegenomes.RAST.CDS.1473.
- 5-O--1-Carboxyvinyl-3-phosphoshikimate → Phosphate + Chorismate in the cytosol_0. 5 O 1 Carboxyvinyl 3 phosphoshikimate phosphate lyase chorismate forming (EC 4.2.3.5), encoded by Pseudomonas_E_iridis_S35_bc30__testmultiplegenomes.RAST.CDS.3762.
- L-Glutamine + Chorismate → Pyruvate + L-Glutamate + H+ + Anthranilate in the cytosol_0. Chorismate pyruvate-lyase (amino-accepting) (EC 4.1.3.27), encoded by Pseudomonas_E_iridis_S35_bc30__testmultiplegenomes.RAST.CDS.367 and Pseudomonas_E_iridis_S35_bc30__testmultiplegenomes.RAST.CDS.363.
- Anthranilate + PRPP → PPi + H+ + N-5-phosphoribosyl-anthranilate in the cytosol_0. N 5 Phospho D ribosylanthranilate pyrophosphate phosphoribosyl transferase (EC 2.4.2.18), encoded by Pseudomonas_E_iridis_S35_bc30__testmultiplegenomes.RAST.CDS.368.
- N-5-phosphoribosyl-anthranilate ⇌ 1-(2-carboxyphenylamino)-1-deoxyribulose 5-phosphate in the cytosol_0. N-(5-Phospho-beta-D-ribosyl)anthranilate ketol-isomerase (EC 5.3.1.24), encoded by Pseudomonas_E_iridis_S35_bc30__testmultiplegenomes.RAST.CDS.3545.
- H+ + 1-(2-carboxyphenylamino)-1-deoxyribulose 5-phosphate → H2O + CO2 + Indoleglycerol phosphate in the cytosol_0. 1 2 Carboxyphenylamino 1 deoxy D ribulose 5 phosphate carboxy lyasecyclizing (EC 4.1.1.48), encoded by Pseudomonas_E_iridis_S35_bc30__testmultiplegenomes.RAST.CDS.369.
- Indoleglycerol phosphate ⇌ Glyceraldehyde3-phosphate + indol in the cytosol_0. 1S 2R 1 C indol 3 ylglycerol 3 phosphate D glyceraldehyde 3 phosphate lyase (EC 4.1.2.8, 4.2.1.20), encoded by Pseudomonas_E_iridis_S35_bc30__testmultiplegenomes.RAST.CDS.5400 and Pseudomonas_E_iridis_S35_bc30__testmultiplegenomes.RAST.CDS.5399.
- L-Serine + indol → H2O + L-Tryptophan in the cytosol_0. L serine hydro lyase adding indole L tryptophan forming (EC 4.2.1.122, 4.2.1.20), encoded by Pseudomonas_E_iridis_S35_bc30__testmultiplegenomes.RAST.CDS.5400 and Pseudomonas_E_iridis_S35_bc30__testmultiplegenomes.RAST.CDS.5399.
- Chorismate → Prephenate in the cytosol_0. Chorismate pyruvatemutase (EC 5.4.99.5), encoded by Pseudomonas_E_iridis_S35_bc30__testmultiplegenomes.RAST.CDS.1471 or (Pseudomonas_E_iridis_S35_bc30__testmultiplegenomes.RAST.CDS.1777 or Pseudomonas_E_iridis_S35_bc30__testmultiplegenomes.RAST.CDS.1471).
- NAD + Prephenate → NADH + CO2 + p-hydroxyphenylpyruvate in the cytosol_0. Prephenate:NAD+ oxidoreductase(decarboxylating) (EC 1.3.1.12), encoded by Pseudomonas_E_iridis_S35_bc30__testmultiplegenomes.RAST.CDS.1473 or Pseudomonas_E_iridis_S35_bc30__testmultiplegenomes.RAST.CDS.1473.
- NADP + Prephenate → NADPH + CO2 + p-hydroxyphenylpyruvate in the cytosol_0. Prephenate:NADP+ oxidoreductase(decarboxylating) (EC 1.3.1.13), encoded by Pseudomonas_E_iridis_S35_bc30__testmultiplegenomes.RAST.CDS.1473.
- H+ + Prephenate → H2O + CO2 + Phenylpyruvate in the cytosol_0. prephenate hydro lyase decarboxylating phenylpyruvate forming (EC 4.2.1.51, 4.2.1.91), encoded by Pseudomonas_E_iridis_S35_bc30__testmultiplegenomes.RAST.CDS.1471 or (Pseudomonas_E_iridis_S35_bc30__testmultiplegenomes.RAST.CDS.1471 or Pseudomonas_E_iridis_S35_bc30__testmultiplegenomes.RAST.CDS.1777).
- NH3 + Chorismate → H2O + Pyruvate + H+ + Anthranilate in the cytosol_0. chorismate pyruvate lyase amino accepting anthranilate forming (EC 4.1.3.27), encoded by Pseudomonas_E_iridis_S35_bc30__testmultiplegenomes.RAST.CDS.367 and Pseudomonas_E_iridis_S35_bc30__testmultiplegenomes.RAST.CDS.363.
- Pyrroloquinoline-quinone + Shikimate ⇌ PQQH2 + 3-Dehydroshikimate in the cytosol_0. Shikimate pyrroloquinoline quinone 3 oxidoreductase (EC 1.1.5.8, 1.1.99.25), encoded by Pseudomonas_E_iridis_S35_bc30__testmultiplegenomes.RAST.CDS.2688 or Pseudomonas_E_iridis_S35_bc30__testmultiplegenomes.RAST.CDS.2689.
- NADP + Shikimate ⇌ NADPH + H+ + 3-Dehydroshikimate in the cytosol_0. Shikimate NADP plus 3 oxidoreductase (EC 1.1.1.25, 1.1.1.282), encoded by Pseudomonas_E_iridis_S35_bc30__testmultiplegenomes.RAST.CDS.5481 or Pseudomonas_E_iridis_S35_bc30__testmultiplegenomes.RAST.CDS.1859 or Pseudomonas_E_iridis_S35_bc30__testmultiplegenomes.RAST.CDS.579.
- H+ + Pretyrosine → H2O + CO2 + L-Phenylalanine in the cytosol_0. L arogenate hydro lyase decarboxylating L phenylalanine forming (EC 4.2.1.51, 4.2.1.91), encoded by Pseudomonas_E_iridis_S35_bc30__testmultiplegenomes.RAST.CDS.1777.
- H2O + Phosphoenolpyruvate + D-Erythrose4-phosphate → Phosphate + DAHP in the cytosol_0. Phosphoenolpyruvate D erythrose 4 phosphate C 1 carboxyvinyltransferase phosphate hydrolysing 2 carboxy 2 oxoethyl forming (EC 2.5.1.54, 4.1.2.15), encoded by Pseudomonas_E_iridis_S35_bc30__testmultiplegenomes.RAST.CDS.1548 and (Pseudomonas_E_iridis_S35_bc30__testmultiplegenomes.RAST.CDS.1530 or Pseudomonas_E_iridis_S35_bc30__testmultiplegenomes.RAST.CDS.2392).
- DAHP → Phosphate + 5-Dehydroquinate in the cytosol_0. 2 Dehydro 3 deoxy D arabino heptonate 7 phosphate phosphate lyase cyclyzing (EC 4.2.3.4), encoded by Pseudomonas_E_iridis_S35_bc30__testmultiplegenomes.RAST.CDS.5111.
- 5-Dehydroquinate → H2O + 3-Dehydroshikimate in the cytosol_0. 3-Dehydroquinate hydro-lyase (EC 4.2.1.10), encoded by Pseudomonas_E_iridis_S35_bc30__testmultiplegenomes.RAST.CDS.4873 or Pseudomonas_E_iridis_S35_bc30__testmultiplegenomes.RAST.CDS.580.
- Pyrroloquinoline-quinone + Quinate → 5-Dehydroquinate + PQQH2 in the cytosol_0. Quinate pyrroloquinoline quinone 3 oxidoreductase (EC 1.1.5.8, 1.1.99.25), encoded by Pseudomonas_E_iridis_S35_bc30__testmultiplegenomes.RAST.CDS.2689 or Pseudomonas_E_iridis_S35_bc30__testmultiplegenomes.RAST.CDS.2688.
- NAD + Pretyrosine → NADH + CO2 + L-Tyrosine in the cytosol_0. L-arogenate:NAD+ oxidoreductase (EC 1.3.1.43, 1.3.1.79), encoded by Pseudomonas_E_iridis_S35_bc30__testmultiplegenomes.RAST.CDS.1473.

Subsystem: Phenylalanine, tyrosine and tryptophan biosynthesis